One subsystem of AGORA2 Enterococcus faecium 7330519 3, a genome-scale metabolic model of Enterococcus faecium 7330519 3, version 2.01: 12 reactions and 18 genes.

1. S-adenosylhomocysteine nucleosidase reversible, EC 3.2.2.9
   S-Adenosyl-L-homocysteine + H2O ⇌ Adenine + S-Ribosyl-L-homocysteine  (cytosol)
   Genes: SE9_RS11560 and SE9_RS11560

2. S-ribosylhomocysteine cleavage enzyme, EC 4.4.1.21
   S-Ribosyl-L-homocysteine → 4,5-dihydroxy-2,3-pentanedione + L-homocysteine  (cytosol)
   Genes: SE9_RS11865

3. Cystathionine Beta-Synthase, EC 4.2.1.22
   L-homocysteine + L-serine → L-cystathionine + H2O  (cytosol)
   Genes: 1157421.3.1104_5.peg or 1157421.3.1813_8.peg

4. Cystathionine G-Lyase, EC 4.4.1.1
   L-cystathionine + H2O → 2-Oxobutanoate + L-cysteine + Ammonium  (cytosol)
   Genes: SE9_RS11860

5. Cysteine Desulfhydrase, EC 4.4.1.1
   L-cysteine + H2O → Hydrogen sulfide + Ammonium + Pyruvate  (cytosol)
   Genes: SE9_RS11860 or SE9_RS12670

6. cysteine synthase, EC 2.5.1.47
   O-Acetyl-L-serine + Hydrogen sulfide → Acetate + L-cysteine + H+  (cytosol)
   Genes: 1157421.3.1104_5.peg or 1157421.3.1813_8.peg

7. cysteine synthase (Thiosulfate), EC 2.5.1.47
   O-Acetyl-L-serine + Reduced thioredoxin + thiosulfate(2-) ⇌ Acetate + L-cysteine + H+ + Sulfite + Oxidized thioredoxin  (cytosol)
   Genes: SE9_RS08490

8. L-methionine-S-oxide reductase, reversible, EC 1.8.4.13, 1.8.4.14
   L-Methionine Sulfoxide + Reduced thioredoxin ⇌ H2O + L-methionine + Oxidized thioredoxin  (cytosol)
   Genes: SE9_RS09380 or SE9_RS04635 or SE9_RS05530

9. Methionine Adenosyltransferase, EC 2.5.1.6
   ATP + H2O + L-methionine → S-Adenosyl-L-methionine + phosphate + Diphosphate  (cytosol)
   Genes: SE9_RS06155

10. 5 methyltetrahydropteroyltriglutamate homocysteine S methyltransferase, EC 2.1.1.14
   5 Methyltetrahydropteroyltri L glutamate + L-homocysteine → L-methionine + Tetrahydropteroyltri L glutamate  (cytosol)
   Genes: 1157421.3.1603_20.peg or 1157421.3.807_20.peg

11. Serine acetyltransferase (EC 2.3.1.30)
   Acetyl-CoA + L-serine → O-Acetyl-L-serine + CoA  (cytosol)
   Genes: 1157421.3.1806_3.peg or 1157421.3.514_2.peg or 1157421.3.535_1.peg

12. L-Serine Ammonia-Lyase Ec:4.3.1.17
   L-serine → Ammonium + Pyruvate  (cytosol)
   Genes: SE9_RS13630 and SE9_RS13625

Subsystem: Methionine and cysteine metabolism